One subsystem of bin5.fa_assembly.RAST.mdl (vicru93/Community-scale-metabolic-modelling-in-AD), a genome-scale metabolic model of an organism or community that the file does not name: 6 reactions and 8 genes.
The model file names no subsystems; reactions are grouped by the subsystem or pathway that their identifiers have in BiGG, VMH, KEGG or MetaCyc, so a group may be only a fragment of its pathway.

1. murein D,D-endopeptidase (murein4px4p) (periplasm)
   H2O + two disacharide linked murein units, tetrapeptide corsslinked tetrapeptide (A2pm->D-ala) (middle of chain) <-> two linked disacharide tetrapeptide murein units (uncrosslinked, middle of chain)  (cytosol)
   Genes: bin5.fa_assembly.RAST.CDS.2725 and bin5.fa_assembly.RAST.CDS.1152_mRNA and bin5.fa_assembly.RAST.CDS.2725_mRNA and bin5.fa_assembly.RAST.CDS.533 and bin5.fa_assembly.RAST.CDS.533_mRNA and bin5.fa_assembly.RAST.CDS.1152

2. N-Acetyl-D-glucosamine(anhydrous)N-Acetylmuramyl-tripeptide amidase
   H2O + N-Acetyl-D-glucosamine(anhydrous)N-Acetylmuramyl-tripeptide <-> L-alanine-D-glutamate-meso-2,6-diaminoheptanedioate + N-Acetyl-D-glucosamine(anhydrous)N-Acetylmuramic acid  (cytosol)
   Genes: bin5.fa_assembly.RAST.CDS.445 and bin5.fa_assembly.RAST.CDS.445_mRNA

3. anhydrous-N-Acetylmuramyl-tripeptide amidase
   H2O + 1,6-anhydrous-N-Acetylmuramyl-tripeptide <-> L-alanine-D-glutamate-meso-2,6-diaminoheptanedioate + 1,6-anhydrous-N-Acetylmuramate  (cytosol)
   Genes: bin5.fa_assembly.RAST.CDS.445 and bin5.fa_assembly.RAST.CDS.445_mRNA

4. anhydrous-N-Acetylmuramyl-tetrapeptide amidase
   H2O + 1,6-anhydrous-N-Acetylmuramyl-tetrapeptide <-> L-alanine-D-glutamate-meso-2,6-diaminoheptanedioate-D-alanine + 1,6-anhydrous-N-Acetylmuramate  (cytosol)
   Genes: bin5.fa_assembly.RAST.CDS.445 and bin5.fa_assembly.RAST.CDS.445_mRNA

5. N-Acetyl-D-glucosamine(anhydrous)N-Acetylmuramyl-tetrapeptide amidase
   H2O + N-Acetyl-D-glucosamine(anhydrous)N-Acetylmuramyl-tetrapeptide <-> L-alanine-D-glutamate-meso-2,6-diaminoheptanedioate-D-alanine + N-Acetyl-D-glucosamine(anhydrous)N-Acetylmuramic acid  (cytosol)
   Genes: bin5.fa_assembly.RAST.CDS.445 and bin5.fa_assembly.RAST.CDS.445_mRNA

6. murein D,D-endopeptidase (murein4px4px4p) (periplasm)
   H2O + three disacharide linked murein units (tetrapeptide crosslinked tetrapeptide (A2pm->D-ala) & tetrapeptide corsslinked tetrapeptide (A2pm->D-ala)) (middle of chain) <-> three disacharide linked murein units (tetrapeptide crosslinked tetrapeptide (A2pm->D-ala), one uncrosslinked tetrapaptide) (middle of chain)  (cytosol)
   Genes: bin5.fa_assembly.RAST.CDS.2725 and bin5.fa_assembly.RAST.CDS.1152_mRNA and bin5.fa_assembly.RAST.CDS.2725_mRNA and bin5.fa_assembly.RAST.CDS.533 and bin5.fa_assembly.RAST.CDS.533_mRNA and bin5.fa_assembly.RAST.CDS.1152

Subsystem: Murein Recycling